One subsystem of SRR9274600.asm1 (Gibbons-Lab/2021_microbiome_course_data), a genome-scale metabolic model of an organism or community that the file does not name: 3 reactions and 4 genes.
The model file names no subsystems; reactions are grouped by the subsystem or pathway that their identifiers have in BiGG, VMH, KEGG or MetaCyc, so a group may be only a fragment of its pathway.

reaction | equation | compartment | EC | gene rule | PMID
Acid phosphatase (FMN) | FMN C17H19N4O9P + H2O → Phosphate + Riboflavin C17H20N4O6 | cytosol | 3.1.3.102, 3.1.3.2 | k141_144_2 or k141_59_143 | -
GTP cyclohydrolase II | GTP + 3 H2O → 2 5 Diamino 6 hydroxy 4 5 phosphoribosylamino pyrimidine + Formate + 2 H+ + Diphosphate | cytosol | - | k141_51_16 | -
Diaminohydroxyphosphoribosylaminopyrimidine deaminase | 2 5 Diamino 6 hydroxy 4 5 phosphoribosylamino pyrimidine + H2O + H+ → 5-Amino-6-(5'-phosphoribosylamino)uracil + Ammonium | cytosol | - | k141_62_76 | -

Genes: k141_144_2, k141_59_143, k141_62_76, k141_51_16

Subsystem: Riboflavin metabolism